NAD Metabolism in Cetobacterium somerae ATCC BAA 474
Subsystem of EMBL GEMs Cetobacterium somerae ATCC BAA 474, a genome-scale metabolic model of Cetobacterium somerae ATCC BAA 474. It holds 5 reactions and 5 genes.
The model file names no subsystems; reactions are grouped by the subsystem or pathway that their identifiers have in BiGG, VMH, KEGG or MetaCyc, so a group may be only a fragment of its pathway.

reaction | equation | compartment | EC | gene rule | PMID
NMNHYD: Nicotinamide ribonucleotide phosphohydrolase | H2O + NMN → Phosphate + N Ribosylnicotinamide C11H15N2O5 | cytosol | 3.1.3.5 | WP_023050557.1 or WP_023051762.1 or WP_040407095.1 | -
PNP: Purine nucleoside phosphorylase | Phosphate + N Ribosylnicotinamide C11H15N2O5 ⇌ H+ + Nicotinamide + Alpha-D-Ribose 1-phosphate | cytosol | 2.4.2.1 | WP_023051674.1 or WP_023052290.1 | -
NP1: Nucleotide phosphatase | H+ + Nicotinate + Alpha-D-Ribose 1-phosphate → Phosphate + Nicotinate D-ribonucleoside | cytosol | 2.4.2.1 | WP_023052290.1 | -
NICRNS: Nicotinate D-ribonucleotide synthase (ATP) | ATP + Nicotinate D-ribonucleoside → ADP + H+ + Nicotinate D-ribonucleotide | cytosol | 2.7.1.173 | WP_023050557.1 | -
NT5C: 5'-nucleotidase | H2O + Nicotinate D-ribonucleotide → Phosphate + Nicotinate D-ribonucleoside | cytosol | 3.1.3.5 | WP_023051762.1 or WP_040407095.1 | -